A KEGG organism pathway
Organism: Weissella tructae W-1 (Prokaryotes > Bacteria > Bacilli > Weissella)
Derived from the reference map by orthology, which does not show that the pathway is active here.
Only part of this genome's gene assignments is listed here.

Reactions
* D-Glucose 1-phosphate <=> D-Glucose 6-phosphate (R08639, EC 5.4.2.2). Catalysed by phosphoglucomutase: KHQ32_04830.
* 1D-myo-Inositol 3-phosphate => myo-Inositol. 1D-myo-Inositol 3-phosphate + H2O <=> myo-Inositol + Orthophosphate (R01187, EC 3.1.3.25). Catalysed by myo-inositol-1(or 4)-monophosphatase: KHQ32_02670.
* D-Glucose => D-Glucose 6-phosphate. ATP + D-Glucose <=> ADP + D-Glucose 6-phosphate (R00299, EC 2.7.1.2). Catalysed by glucokinase: KHQ32_05570.

This pathway is Streptomycin biosynthesis - Weissella tructae W-1.
KEGG pathway wtr00521
Class: Metabolism > Biosynthesis of other secondary metabolites
